A KEGG organism pathway
Organism: Burkholderia humptydooensis 2002721687 (Prokaryotes > Bacteria > Betaproteobacteria > Burkholderia)
Derived from the reference map by orthology, which does not show that the pathway is active here.

[Reaction sequence 1]
(1) Anthranilate => Catechol. Anthranilate + Oxygen + NADH + H+ <=> Catechol + Ammonia + CO2 + NAD+ (R00823, EC 1.14.12.1). Catalysed by anthranilate 1,2-dioxygenase large subunit: BW21_4639; anthranilate 1,2-dioxygenase small subunit: BW21_4640; anthranilate 1,2-dioxygenase ferredoxin component: ndoA (BW21_4641); anthranilate 1,2-dioxygenase ferredoxin reductase component: BW21_4642. Alternatively: Anthranilate + Oxygen + NADPH + H+ <=> Catechol + Ammonia + CO2 + NADP+ (R00825, EC 1.14.12.1). Catalysed by anthranilate 1,2-dioxygenase large subunit: BW21_4639; anthranilate 1,2-dioxygenase small subunit: BW21_4640; anthranilate 1,2-dioxygenase ferredoxin component: ndoA; anthranilate 1,2-dioxygenase ferredoxin reductase component: BW21_4642.

[Further reactions]
- Anthranilate => Anthraniloyl-CoA. ATP + Anthranilate + CoA <=> AMP + Diphosphate + Anthraniloyl-CoA (R00982, EC 6.2.1.32). Catalysed by 2-aminobenzoate-CoA ligase: BW21_3838.
- Benzoyl phosphate => Benzoate. Benzoyl phosphate + H2O <=> Benzoate + Orthophosphate (R01421, EC 3.6.1.7). Catalysed by acylphosphatase: BW21_4105.
- 4-Hydroxy-3-methoxy-benzaldehyde => Vanillate. 4-Hydroxy-3-methoxy-benzaldehyde + NAD+ + H2O <=> Vanillate + NADH + H+ (R05699, EC 1.2.1.67). Catalysed by vanillin dehydrogenase: BW21_6348.
- (S)-Mandelate <=> (R)-Mandelate (R03791, EC 5.1.2.2). Catalysed by mandelate racemase: mdlA (BW21_3200).
- 4-Hydroxybenzaldehyde => 4-Hydroxybenzoate. 4-Hydroxybenzaldehyde + NAD+ + H2O <=> 4-Hydroxybenzoate + NADH + H+ (R01293, EC 1.2.1.28). Catalysed by benzaldehyde dehydrogenase (NAD): BW21_3120.
- 4-Hydroxyphenylglyoxylate => 4-Hydroxybenzaldehyde. 4-Hydroxyphenylglyoxylate <=> 4-Hydroxybenzaldehyde + CO2 (R02672, EC 4.1.1.7). Catalysed by benzoylformate decarboxylase: BW21_3121.
- Links Ferulate and Feruloyl-CoA. Ferulate + CoA + ATP <=> Feruloyl-CoA + Products of ATP breakdown (R05744, EC 6.2.1.34). Catalysed by trans-feruloyl-CoA synthase: BW21_6347.
- alpha-Oxo-benzeneacetic acid => Benzaldehyde. alpha-Oxo-benzeneacetic acid <=> Benzaldehyde + CO2 (R01764, EC 4.1.1.7). Catalysed by benzoylformate decarboxylase: BW21_3121.
- Benzaldehyde => Benzoate. Benzaldehyde + NAD+ + H2O <=> Benzoate + NADH + H+ (R01419, EC 1.2.1.28). Catalysed by benzaldehyde dehydrogenase (NAD): BW21_3120.
- Phenol => 4-Hydroxybenzoate. 4-Hydroxybenzoate <=> Phenol + CO2 (R01238, EC 4.1.1.61). Catalysed by flavin prenyltransferase: BW21_573.
- Crotonoyl-CoA => (S)-3-Hydroxybutanoyl-CoA. (S)-3-Hydroxybutanoyl-CoA <=> Crotonoyl-CoA + H2O (R03026, EC 4.2.1.17). Catalysed by enoyl-CoA hydratase: BW21_627.
- Thiobenzamide => Thiobenzamide S-oxide. Thiobenzamide + Oxygen + NADPH + H+ <=> Thiobenzamide S-oxide + NADP+ + H2O (R07836, EC 1.14.13.-). Catalysed by monooxygenase: BW21_4561.
- Thiobenzamide S-oxide => Thiobenzamide S,S-dioxide. Thiobenzamide S-oxide + NADPH + H+ + Oxygen <=> Thiobenzamide S,S-dioxide + NADP+ + H2O (R07837, EC 1.14.13.-). Catalysed by monooxygenase: BW21_4561.
- Benzonitrile => Benzoate. Benzonitrile + 2 H2O <=> Benzoate + Ammonia (R05591, EC 3.5.5.1). Catalysed by nitrilase: BW21_537.
- Benzamide => Benzoate. Benzamide + H2O <=> Benzoate + Ammonia (R05590, EC 3.5.1.4). Catalysed by amidase: BW21_2793, BW21_352, BW21_3677, BW21_5417, BW21_5423.

[Other genes on the map]
- BW21_6349: P-hydroxycinnamoyl CoA hydratase/lyase [K18383; EC 4.1.2.61]

Name of this pathway: Aminobenzoate degradation - Burkholderia humptydooensis 2002721687
KEGG pathway bul00627
Class: Metabolism > Xenobiotics biodegradation and metabolism

[Modules complete in this genome]
- Anthranilate degradation, anthranilate => catechol (M00637)
